# Monobactam biosynthesis - Helicobacter pylori Gambia94/24
KEGG pathway heg00261
Organism: Helicobacter pylori Gambia94/24 (Prokaryotes > Bacteria > Campylobacterota > Helicobacter)
Derived from the reference map by orthology, which does not show that the pathway is active here.
Class: Metabolism > Biosynthesis of other secondary metabolites

Monobactams are beta-lactam antibiotics containing a monocyclic beta-lactam nucleus, which is structurally different from penicillin and cephalosporin core structures with another fused ring. This diagram shows biosynthesis of nocardicin A, a naturally occurring monobactam, via the pentapeptide formed by condensation of L-4-hydroxyphenylglycine (L-pHPG), L-arginine and L-serine. Other naturally occurring monobactams are also shown but the biosynthetic pathway is not yet fully characterized. Sulfazecin and other 3-aminomonobactamic acid derivatives are derived from serine or threonine, and tabtoxinine-beta-lactam is a phytotoxin. Aztreonam, a synthetic monobactam originally isolated as SQ 26,180 from Chromobacterium violaceum, is the first clinically used monobactam.

## Reactions
* L-Aspartate => 4-Phospho-L-aspartate. ATP + L-Aspartate <=> ADP + 4-Phospho-L-aspartate (R00480, EC 2.7.2.4). Catalysed by aspartate kinase: HPGAM_06345.
* Pyruvate + L-Aspartate 4-semialdehyde => (2S,4S)-4-Hydroxy-2,3,4,5-tetrahydrodipicolinate. L-Aspartate 4-semialdehyde + Pyruvate <=> (2S,4S)-4-Hydroxy-2,3,4,5-tetrahydrodipicolinate + H2O (R10147, EC 4.3.3.7). Catalysed by 4-hydroxy-tetrahydrodipicolinate synthase: HPGAM_02330.
* (2S,4S)-4-Hydroxy-2,3,4,5-tetrahydrodipicolinate => 2,3,4,5-Tetrahydrodipicolinate. 2,3,4,5-Tetrahydrodipicolinate + NAD+ + H2O <=> (2S,4S)-4-Hydroxy-2,3,4,5-tetrahydrodipicolinate + NADH + H+ (R04198, EC 1.17.1.8). Catalysed by 4-hydroxy-tetrahydrodipicolinate reductase: HPGAM_02600.
* (2S,4S)-4-Hydroxy-2,3,4,5-tetrahydrodipicolinate => 2,3,4,5-Tetrahydrodipicolinate. 2,3,4,5-Tetrahydrodipicolinate + NADP+ + H2O <=> (2S,4S)-4-Hydroxy-2,3,4,5-tetrahydrodipicolinate + NADPH + H+ (R04199, EC 1.17.1.8). Catalysed by 4-hydroxy-tetrahydrodipicolinate reductase: HPGAM_02600.

## Other genes on the map
* HPGAM_06160: aspartate-semialdehyde dehydrogenase [K00133; EC 1.2.1.11]
